Pathway: Bacterial secretion system - Ensifer adhaerens Casida A
KEGG pathway eah03070
Organism: Ensifer adhaerens Casida A (Prokaryotes > Bacteria > Alphaproteobacteria > Ensifer)
Derived from the reference map by orthology, which does not show that the pathway is active here.
Class: Environmental Information Processing > Membrane transport

Gram-negative bacteria secrete a wide range of proteins whose functions include biogenesis of organelles, such as pilli and flagella, nutrient acquisition, virulence, and efflux of drugs and other toxins. Six distinct secretion systems have been shown to mediate protein export through the inner and outer membranes of Gram-negative bacteria. These pathways are highly conserved throughout the Gram-negative bacterial species. In Gram-positive bacteria, secreted proteins are commonly translocated across the single membrane by the Sec pathway or the two-arginine (Tat) pathway.

## Genes
* FA04_06400: transporter [K12340]
* FA04_23555: hypothetical protein [K12340]
* FA04_31585: hypothetical protein [K12340]
* FA04_01015: protein translocase subunit SecDF [K12257]
* FA04_06525: protein translocase subunit SecDF [K12257]
* FA04_05425: preprotein translocase subunit SecE [K03073]
* FA04_05965: preprotein translocase subunit SecG [K03075]
* FA04_05595: preprotein translocase subunit SecY [K03076]
* FA04_06520: preprotein translocase subunit YajC [K03210]
* FA04_00430: membrane protein insertase YidC [K03217]
* FA04_13685: preprotein translocase subunit SecA [K03070; EC 7.4.2.8]
* FA04_17090: signal recognition particle-docking protein FtsY [K03110]
* FA04_17750: protein-export chaperone SecB [K03071]
* FA04_17065: signal recognition particle protein [K03106; EC 3.6.5.4]
* FA04_06475: preprotein translocase subunit TatA [K03116]
* FA04_06480: twin arginine-targeting protein translocase TatB [K03117]
* FA04_06485: twin arginine-targeting protein translocase TatC [K03118]
* FA04_24515: type IV secretion system protein VirB1 [K03194]
* FA04_24510: Type IV secretory pathway AvhB2 protein [K03197]
* FA04_24505: type IV secretion system protein VirB3 [K03198]
* FA04_24495: P-type DNA transfer protein VirB5 [K03200]
* FA04_24480: hypothetical protein [K03202]
* FA04_24470: P-type conjugative transfer protein VirB9 [K03204]
* FA04_24485: conjugal transfer protein TrbL [K03201]
* FA04_24475: conjugal transfer protein TraJ [K03203]
* FA04_24465: type IV secretion system protein VirB10 [K03195]
* FA04_24500: transporter [K03199; EC 7.4.2.8]
* FA04_24460: P-type DNA transfer ATPase VirB11 [K03196; EC 7.4.2.8]
* FA04_24725: Ti-type conjugative transfer system protein TraG [K03205; EC 7.4.2.8]
* FA04_34060: Ti-type conjugative transfer system protein TraG [K03205; EC 7.4.2.8]
